Cardiolipin Biosynthesis CL(22:6(4Z,7Z,10Z,13Z,16Z,19Z)/18:0/20:2(11Z,14Z)/22:6(4Z,7Z,10Z,13Z,16Z,19Z)) (SMP0696291)

Organism: Rattus norvegicus
Category: Metabolite Pathway / Metabolic

Description
Cardiolipin (CL) is an important component of the inner mitochondrial membrane where it constitutes about 20% of the total lipid composition. It is essential for the optimal function of numerous enzymes that are involved in mitochondrial energy metabolism (Wikipedia). Cardiolipin biosynthesis occurs mainly in the mitochondria, but there also exists an alternative synthesis route for CDP-diacylglycerol that takes place in the endoplasmic reticulum. This second route may supplement this pathway. All membrane-localized enzymes are coloured dark green in the image. First, dihydroxyacetone phosphate (or glycerone phosphate) from glycolysis is used by the cytosolic enzyme glycerol-3-phosphate dehydrogenase [NAD(+)] to synthesize sn-glycerol 3-phosphate. Second, the mitochondrial outer membrane enzyme glycerol-3-phosphate acyltransferase esterifies an acyl-group to the sn-1 position of sn-glycerol 3-phosphate to form 1-acyl-sn-glycerol 3-phosphate (lysophosphatidic acid or LPA). Third, the enzyme 1-acyl-sn-glycerol-3-phosphate acyltransferase converts LPA into phosphatidic acid (PA or 1,2-diacyl-sn-glycerol 3-phosphate) by esterifying an acyl-group to the sn-2 position of the glycerol backbone. PA is then transferred to the inner mitochondrial membrane to continue cardiolipin synthesis. Fourth, magnesium-dependent phosphatidate cytidylyltransferase catalyzes the conversion of PA into CDP-diacylglycerol. Fifth, CDP-diacylglycerol--glycerol-3-phosphate 3-phosphatidyltransferase synthesizes phosphatidylglycerophosphate (PGP). Sixth, phosphatidylglycerophosphatase and protein-tyrosine phosphatase dephosphorylates PGP to form phosphatidylglycerol (PG). Last, cardiolipin synthase catalyzes the synthesis of cardiolipin by transferring a phosphatidyl group from a second CDP-diacylglycerol to PG. It requires a divalent metal cation cofactor.

References
PMID 15057822, PMID 22673903, PMID 15489334, PMID 15632090